One subsystem of AGORA2 Escherichia coli P0298942 4, a genome-scale metabolic model of Escherichia coli P0298942 4, version 2.01: 1147 reactions (part 5 of 6).

- Misonidazole [extracellular space] <=> Misonidazole [periplasm]. Misonidazole diffusion extracellular to periplasm, no gene assigned.
- Menaquinone 8 [cytosol] <=> Menaquinone 8 [periplasm]. Menaquinone Secretion/ Uptake (Menaquinone 8), periplasmatic, no gene assigned.
- Menaquinone 8 [extracellular space] <=> Menaquinone 8 [periplasm]. Menaquinone 8 diffusion extracellular to periplasm, no gene assigned.
- Mn2+ [extracellular space] <=> Mn2+ [periplasm]. Mn2+ diffusion extracellular to periplasm, no gene assigned.
- H+ [periplasm] + Mn2+ [periplasm] => H+ [cytosol] + Mn2+ [cytosol]. manganese transport in via proton symport, periplasmatic, no gene assigned.
- D-Mannitol [extracellular space] <=> D-Mannitol [periplasm]. D-Mannitol diffusion extracellular to periplasm, no gene assigned.
- D-Mannitol [periplasm] + Phosphoenolpyruvate [cytosol] => D-Mannitol 1-phosphate [cytosol] + Pyruvate [cytosol]. mannitol transport via PEP:Pyr PTS, periplasmatic, no gene assigned.
- 3-(n-Morpholino)Propanesulfonic Acid [extracellular space] <=> 3-(n-Morpholino)Propanesulfonic Acid [periplasm]. 3-(n-Morpholino)Propanesulfonic Acid diffusion extracellular to periplasm, no gene assigned.
- ATP [cytosol] + H2O [cytosol] + 3-(n-Morpholino)Propanesulfonic Acid [periplasm] => ADP [cytosol] + H+ [cytosol] + 3-(n-Morpholino)Propanesulfonic Acid [cytosol] + phosphate [cytosol]. MOPS transport via ABC system, periplasmatic, no gene assigned.
- Menaquinone 7 [cytosol] => Menaquinone 7 [periplasm]. Menaquinone 7 secretion, periplasmatic, no gene assigned.
- Menaquinone 7 [extracellular space] <=> Menaquinone 7 [periplasm]. Menaquinone 7 diffusion extracellular to periplasm, no gene assigned.
- Morphine 3-Glucuronide [extracellular space] <=> Morphine 3-Glucuronide [periplasm]. Morphine 3-Glucuronide diffusion extracellular to periplasm, no gene assigned.
- H+ [periplasm] + Morphine 3-Glucuronide [periplasm] => H+ [cytosol] + Morphine 3-Glucuronide [cytosol]. Glucuronate transport in via proton symport Morphine 3-Glucuronide, periplasmatic, no gene assigned.
- Morphine 6-Glucuronide [extracellular space] <=> Morphine 6-Glucuronide [periplasm]. Morphine 6-Glucuronide diffusion extracellular to periplasm, no gene assigned.
- H+ [periplasm] + Morphine 6-Glucuronide [periplasm] => H+ [cytosol] + Morphine 6-Glucuronide [cytosol]. Glucuronate transport in via proton symport Morphine 6-Glucuronide, periplasmatic, no gene assigned.
- Morphine [cytosol] => Morphine [periplasm]. beta-glucuronidase reaction product export Morphine, periplasmatic, no gene assigned.
- Morphine [extracellular space] <=> Morphine [periplasm]. Morphine diffusion extracellular to periplasm, no gene assigned.
- methanesulfonate [extracellular space] <=> methanesulfonate [periplasm]. methanesulfonate diffusion extracellular to periplasm, no gene assigned.
- ATP [cytosol] + H2O [cytosol] + methanesulfonate [periplasm] => ADP [cytosol] + H+ [cytosol] + methanesulfonate [cytosol] + phosphate [cytosol]. methanesulfonate transport via ABC system (periplasm), periplasmatic, no gene assigned.
- 5-Methyltetrahydrofolate [cytosol] => 5-Methyltetrahydrofolate [periplasm]. Transport of Thf, Extracellular , periplasmatic, no gene assigned.
- Metronidazole Beta-D-Glucuronide [extracellular space] <=> Metronidazole Beta-D-Glucuronide [periplasm]. Metronidazole Beta-D-Glucuronide diffusion extracellular to periplasm, no gene assigned.
- H+ [periplasm] + Metronidazole Beta-D-Glucuronide [periplasm] => H+ [cytosol] + Metronidazole Beta-D-Glucuronide [cytosol]. Glucuronate transport in via proton symport Metronidazole Beta-D-Glucuronide, periplasmatic, no gene assigned.
- Metronidazole [cytosol] => Metronidazole [periplasm]. beta-glucuronidase reaction product export Metronidazole, periplasmatic, no gene assigned.
- Metronidazole [extracellular space] <=> Metronidazole [periplasm]. Metronidazole diffusion extracellular to periplasm, no gene assigned.
- Sodium [extracellular space] <=> Sodium [periplasm]. Sodium diffusion extracellular to periplasm, no gene assigned.
- H+ [cytosol] + Nicotinate [cytosol] <=> H+ [periplasm] + Nicotinate [periplasm]. Nicotinic acid transport by proton symport reversible, periplasmatic, no gene assigned.
- Nicotinate [extracellular space] <=> Nicotinate [periplasm]. Nicotinate diffusion extracellular to periplasm, no gene assigned.
- H+ [periplasm] + Sodium [cytosol] <=> H+ [cytosol] + Sodium [periplasm]. Sodium Proton Antiporter (H:Na Is 1:1), periplasmatic, no gene assigned.
- H+ [cytosol] + Nicotinamide [cytosol] <=> H+ [periplasm] + Nicotinamide [periplasm]. Nicotinamide transport by proton symport reversible, periplasmatic, no gene assigned.
- Nicotinamide [extracellular space] <=> Nicotinamide [periplasm]. Nicotinamide diffusion extracellular to periplasm, no gene assigned.
- Nitrosochloramphenicol [extracellular space] <=> Nitrosochloramphenicol [periplasm]. Nitrosochloramphenicol diffusion extracellular to periplasm, no gene assigned.
- Ammonium [periplasm] <=> Ammonium [cytosol]. Transport of Ammonium ion, periplasmatic, no gene assigned.
- Ammonium [extracellular space] <=> Ammonium [periplasm]. Ammonium diffusion extracellular to periplasm, no gene assigned.
- NMN [extracellular space] <=> NMN [periplasm]. NMN diffusion extracellular to periplasm, no gene assigned.
- NMN [periplasm] => NMN [cytosol]. NMN permease, periplasmatic, no gene assigned.
- Nitrite [extracellular space] <=> Nitrite [periplasm]. Nitrite diffusion extracellular to periplasm, no gene assigned.
- H+ [periplasm] + Nitrite [periplasm] => H+ [cytosol] + Nitrite [cytosol]. nitrite transport in via proton symport, irreversible, periplasmatic, no gene assigned.
- Nitrite [cytosol] + Nitrate [periplasm] => Nitrite [periplasm] + Nitrate [cytosol]. nitrate transport in via nitrite antiport, periplasmatic, no gene assigned.
- Nitrate [extracellular space] <=> Nitrate [periplasm]. Nitrate diffusion extracellular to periplasm, no gene assigned.
- ATP [cytosol] + H2O [cytosol] + Nitrate [periplasm] => ADP [cytosol] + H+ [cytosol] + Nitrate [cytosol] + phosphate [cytosol]. nitrate transport via ABC system, periplasmatic (EC 3.6.3.26), no gene assigned.
- Nisoldipine (M5) Glucuronide [extracellular space] <=> Nisoldipine (M5) Glucuronide [periplasm]. Nisoldipine (M5) Glucuronide diffusion extracellular to periplasm, no gene assigned.
- H+ [periplasm] + Nisoldipine (M5) Glucuronide [periplasm] => H+ [cytosol] + Nisoldipine (M5) Glucuronide [cytosol]. Glucuronate transport in via proton symport Nisoldipine (M5) Glucuronide, periplasmatic, no gene assigned.
- Nisoldipine (M5) [cytosol] => Nisoldipine (M5) [periplasm]. beta-glucuronidase reaction product export Nisoldipine (M5), periplasmatic, no gene assigned.
- Nisoldipine (M5) [extracellular space] <=> Nisoldipine (M5) [periplasm]. Nisoldipine (M5) diffusion extracellular to periplasm, no gene assigned.
- Norverapamil Glucuronide [extracellular space] <=> Norverapamil Glucuronide [periplasm]. Norverapamil Glucuronide diffusion extracellular to periplasm, no gene assigned.
- H+ [periplasm] + Norverapamil Glucuronide [periplasm] => H+ [cytosol] + Norverapamil Glucuronide [cytosol]. Glucuronate transport in via proton symport Norverapamil Glucuronide, periplasmatic, no gene assigned.
- Norverapamil [extracellular space] <=> Norverapamil [periplasm]. Norverapamil diffusion extracellular to periplasm, no gene assigned.
- Nitrazepam, Benzalin, Neozepam [extracellular space] <=> Nitrazepam, Benzalin, Neozepam [periplasm]. Nitrazepam, Benzalin, Neozepam diffusion extracellular to periplasm, no gene assigned.
- N-Hydroxylated Phenacetin Glucuronide [extracellular space] <=> N-Hydroxylated Phenacetin Glucuronide [periplasm]. N-Hydroxylated Phenacetin Glucuronide diffusion extracellular to periplasm, no gene assigned.
- N-Hydroxylated Phenacetin Glucuronide [periplasm] + H+ [periplasm] => N-Hydroxylated Phenacetin Glucuronide [cytosol] + H+ [cytosol]. Glucuronate transport in via proton symport N-Hydroxylated Phenacetin Glucuronide, periplasmatic, no gene assigned.
- N-Hydroxylated Phenacetin [cytosol] => N-Hydroxylated Phenacetin [periplasm]. beta-glucuronidase reaction product export N-Hydroxylated Phenacetin, periplasmatic, no gene assigned.
- N-Hydroxylated Phenacetin [extracellular space] <=> N-Hydroxylated Phenacetin [periplasm]. N-Hydroxylated Phenacetin diffusion extracellular to periplasm, no gene assigned.
- O2 [periplasm] => O2 [cytosol]. O2 transport in via diffusion, periplasmatic, no gene assigned.
- O2 [extracellular space] <=> O2 [periplasm]. O2 diffusion extracellular to periplasm, no gene assigned.
- octadecanoate (n-C18:0) [extracellular space] <=> octadecanoate (n-C18:0) [periplasm]. octadecanoate (n-C18:0) diffusion extracellular to periplasm, no gene assigned.
- H+ [periplasm] + octadecanoate (n-C18:0) [periplasm] => H+ [cytosol] + octadecanoate (n-C18:0) [cytosol]. Octadecanoate transport via proton symport, periplasmatic, no gene assigned.
- O-Desmethylepigalantamine Glucuronide [extracellular space] <=> O-Desmethylepigalantamine Glucuronide [periplasm]. O-Desmethylepigalantamine Glucuronide diffusion extracellular to periplasm, no gene assigned.
- H+ [periplasm] + O-Desmethylepigalantamine Glucuronide [periplasm] => H+ [cytosol] + O-Desmethylepigalantamine Glucuronide [cytosol]. Glucuronate transport in via proton symport O-Desmethylepigalantamine Glucuronide, periplasmatic, no gene assigned.
- O-Desmethylepigalantamine [cytosol] => O-Desmethylepigalantamine [periplasm]. beta-glucuronidase reaction product export O-Desmethylepigalantamine, periplasmatic, no gene assigned.
- O-Desmethylepigalantamine [extracellular space] <=> O-Desmethylepigalantamine [periplasm]. O-Desmethylepigalantamine diffusion extracellular to periplasm, no gene assigned.
- O-Desmethylgalantamine Glucuronide [extracellular space] <=> O-Desmethylgalantamine Glucuronide [periplasm]. O-Desmethylgalantamine Glucuronide diffusion extracellular to periplasm, no gene assigned.
- H+ [periplasm] + O-Desmethylgalantamine Glucuronide [periplasm] => H+ [cytosol] + O-Desmethylgalantamine Glucuronide [cytosol]. Glucuronate transport in via proton symport O-Desmethylgalantamine Glucuronide, periplasmatic, no gene assigned.
- O-Desmethylgalantamine [cytosol] => O-Desmethylgalantamine [periplasm]. beta-glucuronidase reaction product export O-Desmethylgalantamine, periplasmatic, no gene assigned.
- O-Desmethylgalantamine [extracellular space] <=> O-Desmethylgalantamine [periplasm]. O-Desmethylgalantamine diffusion extracellular to periplasm, no gene assigned.
- Etravarine Monohydroxylated Glucuronide (M7) [extracellular space] <=> Etravarine Monohydroxylated Glucuronide (M7) [periplasm]. Etravarine Monohydroxylated Glucuronide (M7) diffusion extracellular to periplasm, no gene assigned.
- H+ [periplasm] + Etravarine Monohydroxylated Glucuronide (M7) [periplasm] => H+ [cytosol] + Etravarine Monohydroxylated Glucuronide (M7) [cytosol]. Glucuronate transport in via proton symport Etravarine Monohydroxylated Glucuronide (M7), periplasmatic, no gene assigned.
- Etravarine Monohydroxylated (M1, M2, M3) [cytosol] => Etravarine Monohydroxylated (M1, M2, M3) [periplasm]. beta-glucuronidase reaction product export Etravarine Monohydroxylated (M1  M2  M3), periplasmatic, no gene assigned.
- Etravarine Monohydroxylated (M1, M2, M3) [extracellular space] <=> Etravarine Monohydroxylated (M1, M2, M3) [periplasm]. Etravarine Monohydroxylated (M1, M2, M3) diffusion extracellular to periplasm, no gene assigned.
- Phenobarbital O-Glucuronide [extracellular space] <=> Phenobarbital O-Glucuronide [periplasm]. Phenobarbital O-Glucuronide diffusion extracellular to periplasm, no gene assigned.
- H+ [periplasm] + Phenobarbital O-Glucuronide [periplasm] => H+ [cytosol] + Phenobarbital O-Glucuronide [cytosol]. Glucuronate transport in via proton symport Phenobarbital O-Glucuronide, periplasmatic, no gene assigned.
- P-Hydroxyphenobarbital [cytosol] => P-Hydroxyphenobarbital [periplasm]. beta-glucuronidase reaction product export P-Hydroxyphenobarbital, periplasmatic, no gene assigned.
- P-Hydroxyphenobarbital [extracellular space] <=> P-Hydroxyphenobarbital [periplasm]. P-Hydroxyphenobarbital diffusion extracellular to periplasm, no gene assigned.
- phenylacetate [extracellular space] <=> phenylacetate [periplasm]. phenylacetate diffusion extracellular to periplasm, no gene assigned.
- H+ [periplasm] + phenylacetate [periplasm] <=> H+ [cytosol] + phenylacetate [cytosol]. phenylacetate transport in via proton symporter, periplasmatic, no gene assigned.
- Lead [extracellular space] <=> Lead [periplasm]. Lead diffusion extracellular to periplasm, no gene assigned.
- ATP [cytosol] + H2O [cytosol] + Lead [cytosol] => ADP [cytosol] + H+ [cytosol] + Lead [periplasm] + phosphate [cytosol]. Lead (Pb+2) ABC transporter, periplasmatic, no gene assigned.
- p-Cresol [extracellular space] <=> p-Cresol [periplasm]. p-Cresol diffusion extracellular to periplasm, no gene assigned.
- H+ [periplasm] + p-Cresol [periplasm] <=> H+ [cytosol] + p-Cresol [cytosol]. p-cresol transport via proton symport, periplasmatic, no gene assigned.
- Protoheme [extracellular space] <=> Protoheme [periplasm]. Protoheme diffusion extracellular to periplasm, no gene assigned.
- ATP [cytosol] + H2O [cytosol] + Protoheme [periplasm] => ADP [cytosol] + H+ [cytosol] + Protoheme [cytosol] + phosphate [cytosol]. Heme transport via ABC system, periplasmatic, no gene assigned.
- L-phenylalanine [extracellular space] <=> L-phenylalanine [periplasm]. L-phenylalanine diffusion extracellular to periplasm, no gene assigned.
- H+ [periplasm] + L-phenylalanine [periplasm] => H+ [cytosol] + L-phenylalanine [cytosol]. L-phenylalanine transport via proton symport, periplasmatic, no gene assigned.
- L-phenylalanine [periplasm] <=> L-phenylalanine [cytosol]. Transport of L-Phenylalanine  via Diffusion, periplasmatic, no gene assigned.
- 3-(3-Hydroxyphenyl)Propionate Glucuronide [extracellular space] <=> 3-(3-Hydroxyphenyl)Propionate Glucuronide [periplasm]. 3-(3-Hydroxyphenyl)Propionate Glucuronide diffusion extracellular to periplasm, no gene assigned.
- H+ [periplasm] + 3-(3-Hydroxyphenyl)Propionate Glucuronide [periplasm] => H+ [cytosol] + 3-(3-Hydroxyphenyl)Propionate Glucuronide [cytosol]. Glucuronate transport in via proton symport 3-(3-Hydroxyphenyl)Propionate Glucuronide, periplasmatic, no gene assigned.
- p-hydroxyphenylpropionic acid [cytosol] => p-hydroxyphenylpropionic acid [periplasm]. beta-glucuronidase reaction product export 3-(3-hydroxyphenyl)propionate, periplasmatic, no gene assigned.
- p-hydroxyphenylpropionic acid [extracellular space] <=> p-hydroxyphenylpropionic acid [periplasm]. p-hydroxyphenylpropionic acid diffusion extracellular to periplasm, no gene assigned.
- Phenacetin Glucuronide [extracellular space] <=> Phenacetin Glucuronide [periplasm]. Phenacetin Glucuronide diffusion extracellular to periplasm, no gene assigned.
- H+ [periplasm] + Phenacetin Glucuronide [periplasm] => H+ [cytosol] + Phenacetin Glucuronide [cytosol]. Glucuronate transport in via proton symport Phenacetin Glucuronide, periplasmatic, no gene assigned.
- Pimelate [extracellular space] <=> Pimelate [periplasm]. Pimelate diffusion extracellular to periplasm, no gene assigned.
- Pimelate [periplasm] <=> Pimelate [cytosol]. pimelate transport via diffusion, reversible, periplasmatic, no gene assigned.
- ATP [cytosol] + H2O [cytosol] + phosphate [periplasm] => ADP [cytosol] + H+ [cytosol] + 2 phosphate [cytosol]. phosphate transport via ABC system, periplasmatic, no gene assigned.
- H+ [periplasm] + phosphate [periplasm] => H+ [cytosol] + phosphate [cytosol]. PIt6b irreversible, periplasmatic, no gene assigned.
- 3 Sodium [periplasm] + phosphate [periplasm] => 3 Sodium [cytosol] + phosphate [cytosol]. PIt7ir, periplasmatic, no gene assigned.
- phosphate [extracellular space] <=> phosphate [periplasm]. hydrogenphosphate diffusion extracellular to periplasm, no gene assigned.
- (R)-Pantothenate [extracellular space] <=> (R)-Pantothenate [periplasm]. (R)-Pantothenate diffusion extracellular to periplasm, no gene assigned.
- Sodium [periplasm] + (R)-Pantothenate [periplasm] => Sodium [cytosol] + (R)-Pantothenate [cytosol]. Pantothenate sodium symporter, periplasmatic, no gene assigned.
- H+ [cytosol] + Propionate [cytosol] <=> H+ [periplasm] + Propionate [periplasm]. Propionate transport via proton symport reversible, periplasmatic, no gene assigned.
- Propionate [extracellular space] <=> Propionate [periplasm]. propionate diffusion extracellular to periplasm, no gene assigned.
- H+ [cytosol] + Diphosphate [cytosol] => H+ [periplasm] + Diphosphate [periplasm]. Diphosphate export via proton symport, periplasmatic, no gene assigned.
- Diphosphate [extracellular space] <=> Diphosphate [periplasm]. Diphosphate diffusion extracellular to periplasm, no gene assigned.
- Phenylpropanoate [extracellular space] <=> Phenylpropanoate [periplasm]. Phenylpropanoate diffusion extracellular to periplasm, no gene assigned.
- H+ [periplasm] + Phenylpropanoate [periplasm] <=> H+ [cytosol] + Phenylpropanoate [cytosol]. 3-phenylpropionate transport via proton symport, reversible, periplasmatic, no gene assigned.
- Probenecid Acyl Beta-D-Glucuronide [extracellular space] <=> Probenecid Acyl Beta-D-Glucuronide [periplasm]. Probenecid Acyl Beta-D-Glucuronide diffusion extracellular to periplasm, no gene assigned.
- H+ [periplasm] + Probenecid Acyl Beta-D-Glucuronide [periplasm] => H+ [cytosol] + Probenecid Acyl Beta-D-Glucuronide [cytosol]. Glucuronate transport in via proton symport Probenecid Acyl Beta-D-Glucuronide, periplasmatic, no gene assigned.
- Probenecid [cytosol] => Probenecid [periplasm]. beta-glucuronidase reaction product export Probenecid, periplasmatic, no gene assigned.
- Probenecid [extracellular space] <=> Probenecid [periplasm]. Probenecid diffusion extracellular to periplasm, no gene assigned.
- Prontosil Glucuronide [extracellular space] <=> Prontosil Glucuronide [periplasm]. Prontosil Glucuronide diffusion extracellular to periplasm, no gene assigned.
- H+ [periplasm] + Prontosil Glucuronide [periplasm] => H+ [cytosol] + Prontosil Glucuronide [cytosol]. Glucuronate transport in via proton symport Prontosil Glucuronide, periplasmatic, no gene assigned.
- Prontosil [cytosol] => Prontosil [periplasm]. beta-glucuronidase reaction product export Prontosil, periplasmatic, no gene assigned.
- Prontosil [extracellular space] <=> Prontosil [periplasm]. Prontosil diffusion extracellular to periplasm, no gene assigned.
- Propranolol Glucuronide [extracellular space] <=> Propranolol Glucuronide [periplasm]. Propranolol Glucuronide diffusion extracellular to periplasm, no gene assigned.
- H+ [periplasm] + Propranolol Glucuronide [periplasm] => H+ [cytosol] + Propranolol Glucuronide [cytosol]. Glucuronate transport in via proton symport Propranolol Glucuronide, periplasmatic, no gene assigned.
- Propranolol [cytosol] => Propranolol [periplasm]. beta-glucuronidase reaction product export Propranolol, periplasmatic, no gene assigned.
- Propranolol [extracellular space] <=> Propranolol [periplasm]. Propranolol diffusion extracellular to periplasm, no gene assigned.
- L-proline [extracellular space] <=> L-proline [periplasm]. L-proline diffusion extracellular to periplasm, no gene assigned.
- L-proline [periplasm] <=> L-proline [cytosol]. Transport of Proline via Pat4, periplasmatic, no gene assigned.
- ATP [cytosol] + H2O [cytosol] + L-proline [periplasm] => ADP [cytosol] + H+ [cytosol] + phosphate [cytosol] + L-proline [cytosol]. L-proline transport via ABC system, periplasmatic, no gene assigned.
- H+ [periplasm] + L-proline [periplasm] => H+ [cytosol] + L-proline [cytosol]. L proline transport in via proton symport, periplasmatic, no gene assigned.
- Sodium [periplasm] + L-proline [periplasm] => Sodium [cytosol] + L-proline [cytosol]. Na+/Proline-L Symporter, periplasmatic, no gene assigned.
- Paroxetine Mii Glucuronide [extracellular space] <=> Paroxetine Mii Glucuronide [periplasm]. Paroxetine Mii Glucuronide diffusion extracellular to periplasm, no gene assigned.
- H+ [periplasm] + Paroxetine Mii Glucuronide [periplasm] => H+ [cytosol] + Paroxetine Mii Glucuronide [cytosol]. Glucuronate transport in via proton symport Paroxetine Mii Glucuronide, periplasmatic, no gene assigned.
- Paroxetine Mii [cytosol] => Paroxetine Mii [periplasm]. beta-glucuronidase reaction product export Paroxetine Mii, periplasmatic, no gene assigned.
- Paroxetine Mii [extracellular space] <=> Paroxetine Mii [periplasm]. Paroxetine Mii diffusion extracellular to periplasm, no gene assigned.
- Paroxetine Mi Glucuronide [extracellular space] <=> Paroxetine Mi Glucuronide [periplasm]. Paroxetine Mi Glucuronide diffusion extracellular to periplasm, no gene assigned.
- H+ [periplasm] + Paroxetine Mi Glucuronide [periplasm] => H+ [cytosol] + Paroxetine Mi Glucuronide [cytosol]. Glucuronate transport in via proton symport Paroxetine Mi Glucuronide, periplasmatic, no gene assigned.
- Paroxetine Mi [cytosol] => Paroxetine Mi [periplasm]. beta-glucuronidase reaction product export Paroxetine Mi, periplasmatic, no gene assigned.
- Paroxetine Mi [extracellular space] <=> Paroxetine Mi [periplasm]. Paroxetine Mi diffusion extracellular to periplasm, no gene assigned.
- pitavastatin-glucuronide [extracellular space] <=> pitavastatin-glucuronide [periplasm]. pitavastatin-glucuronide diffusion extracellular to periplasm, no gene assigned.
- H+ [periplasm] + pitavastatin-glucuronide [periplasm] => H+ [cytosol] + pitavastatin-glucuronide [cytosol]. Glucuronate transport in via proton symport pitavastatin-glucuronide, periplasmatic, no gene assigned.
- pitavastatin [cytosol] => pitavastatin [periplasm]. beta-glucuronidase reaction product export pitavastatin, periplasmatic, no gene assigned.
- pitavastatin [extracellular space] <=> pitavastatin [periplasm]. pitavastatin diffusion extracellular to periplasm, no gene assigned.
- pravastatin glucuronide [extracellular space] <=> pravastatin glucuronide [periplasm]. pravastatin glucuronide diffusion extracellular to periplasm, no gene assigned.
- H+ [periplasm] + pravastatin glucuronide [periplasm] => H+ [cytosol] + pravastatin glucuronide [cytosol]. Glucuronate transport in via proton symport pravastatin glucuronide, periplasmatic, no gene assigned.
- pravastatin [cytosol] => pravastatin [periplasm]. beta-glucuronidase reaction product export pravastatin, periplasmatic, no gene assigned.
- pravastatin [extracellular space] <=> pravastatin [periplasm]. pravastatin diffusion extracellular to periplasm, no gene assigned.
- Pyridoxamine [extracellular space] <=> Pyridoxamine [periplasm]. Pyridoxamine diffusion extracellular to periplasm, no gene assigned.
- ATP [cytosol] + H2O [cytosol] + Pyridoxamine [periplasm] => ADP [cytosol] + H+ [cytosol] + phosphate [cytosol] + Pyridoxamine [cytosol]. Pyridoxamine transport via ECF transporter, periplasmatic, no gene assigned.
- Pyridoxine [extracellular space] <=> Pyridoxine [periplasm]. Pyridoxine diffusion extracellular to periplasm, no gene assigned.
- ATP [cytosol] + H2O [cytosol] + Pyridoxine [periplasm] => ADP [cytosol] + H+ [cytosol] + phosphate [cytosol] + Pyridoxine [cytosol]. Pyridoxine transport via ECF transporter, periplasmatic, no gene assigned.
- Pyridoxal [extracellular space] <=> Pyridoxal [periplasm]. Pyridoxal diffusion extracellular to periplasm, no gene assigned.
- ATP [cytosol] + H2O [cytosol] + Pyridoxal [periplasm] => ADP [cytosol] + H+ [cytosol] + phosphate [cytosol] + Pyridoxal [cytosol]. Pyridoxal transport via ECF transporter, periplasmatic, no gene assigned.
- Ubiquinone-8 [extracellular space] <=> Ubiquinone-8 [periplasm]. Ubiquinone-8 diffusion extracellular to periplasm, no gene assigned.
- Lactam N-Glucuronide Of R406 [extracellular space] <=> Lactam N-Glucuronide Of R406 [periplasm]. Lactam N-Glucuronide Of R406 diffusion extracellular to periplasm, no gene assigned.
- H+ [periplasm] + Lactam N-Glucuronide Of R406 [periplasm] => H+ [cytosol] + Lactam N-Glucuronide Of R406 [cytosol]. Glucuronate transport in via proton symport Lactam N-Glucuronide Of R406, periplasmatic, no gene assigned.
- R406 [cytosol] => R406 [periplasm]. beta-glucuronidase reaction product export R406, periplasmatic, no gene assigned.
- R406 [extracellular space] <=> R406 [periplasm]. R406 diffusion extracellular to periplasm, no gene assigned.
- Glucuronide R529 [extracellular space] <=> Glucuronide R529 [periplasm]. Glucuronide R529 diffusion extracellular to periplasm, no gene assigned.
- H+ [periplasm] + Glucuronide R529 [periplasm] => H+ [cytosol] + Glucuronide R529 [cytosol]. Glucuronate transport in via proton symport Glucuronide R529, periplasmatic, no gene assigned.
- R529 [cytosol] => R529 [periplasm]. beta-glucuronidase reaction product export R529, periplasmatic, no gene assigned.
- R529 [extracellular space] <=> R529 [periplasm]. R529 diffusion extracellular to periplasm, no gene assigned.
- R788 (Fostamatinib) [extracellular space] <=> R788 (Fostamatinib) [periplasm]. R788 (Fostamatinib) diffusion extracellular to periplasm, no gene assigned.
- regorafenib-N-ß-glucuronide [extracellular space] <=> regorafenib-N-ß-glucuronide [periplasm]. regorafenib-N-?î?Ö-glucuronide diffusion extracellular to periplasm, no gene assigned.
- H+ [periplasm] + regorafenib-N-ß-glucuronide [periplasm] => H+ [cytosol] + regorafenib-N-ß-glucuronide [cytosol]. Glucuronate transport in via proton symport regorafenib-glucuronide, periplasmatic, no gene assigned.
- Regorafenib [cytosol] => Regorafenib [periplasm]. beta-glucuronidase reaction product export regorafenib, periplasmatic, no gene assigned.
- Regorafenib [extracellular space] <=> Regorafenib [periplasm]. Regorafenib diffusion extracellular to periplasm, no gene assigned.
- Repaglinide Acyl-Beta-D-Glucuronide [extracellular space] <=> Repaglinide Acyl-Beta-D-Glucuronide [periplasm]. Repaglinide Acyl-Beta-D-Glucuronide diffusion extracellular to periplasm, no gene assigned.
- H+ [periplasm] + Repaglinide Acyl-Beta-D-Glucuronide [periplasm] => H+ [cytosol] + Repaglinide Acyl-Beta-D-Glucuronide [cytosol]. Glucuronate transport in via proton symport Repaglinide Acyl-Beta-D-Glucuronide, periplasmatic, no gene assigned.
- Repaglinide [cytosol] => Repaglinide [periplasm]. beta-glucuronidase reaction product export Repaglinide, periplasmatic, no gene assigned.
- Repaglinide [extracellular space] <=> Repaglinide [periplasm]. Repaglinide diffusion extracellular to periplasm, no gene assigned.
- Riboflavin [extracellular space] <=> Riboflavin [periplasm]. Riboflavin diffusion extracellular to periplasm, no gene assigned.
- H+ [periplasm] + Riboflavin [periplasm] <=> H+ [cytosol] + Riboflavin [cytosol]. riboflavin transport in via proton symport reversible, periplasmatic, no gene assigned.
- D-ribose [extracellular space] <=> D-ribose [periplasm]. D-ribose diffusion extracellular to periplasm, no gene assigned.
- ATP [cytosol] + H2O [cytosol] + D-ribose [periplasm] => ADP [cytosol] + H+ [cytosol] + phosphate [cytosol] + D-ribose [cytosol]. D-ribose transport via ABC system, periplasmatic (EC 3.6.3.17), no gene assigned.
- ATP [cytosol] + H2O [cytosol] + D-ribose [cytosol] => ADP [cytosol] + H+ [cytosol] + phosphate [cytosol] + D-ribose [periplasm]. D-ribose transport out via ABC system, periplasmatic, no gene assigned.
- L-Rhamnose [extracellular space] <=> L-Rhamnose [periplasm]. L-Rhamnose diffusion extracellular to periplasm, no gene assigned.
- H+ [periplasm] + L-Rhamnose [periplasm] <=> H+ [cytosol] + L-Rhamnose [cytosol]. L-rhamnose transport via proton symport, periplasmatic, no gene assigned.
- SKF 104557 Carbamyl Glucuronide [extracellular space] <=> SKF 104557 Carbamyl Glucuronide [periplasm]. SKF 104557 Carbamyl Glucuronide diffusion extracellular to periplasm, no gene assigned.
- H+ [periplasm] + SKF 104557 Carbamyl Glucuronide [periplasm] => H+ [cytosol] + SKF 104557 Carbamyl Glucuronide [cytosol]. Glucuronate transport in via proton symport SKF 104557 Carbamyl Glucuronide, periplasmatic, no gene assigned.
- SKF 104557 (N-Despropyl Ropinirole) [cytosol] => SKF 104557 (N-Despropyl Ropinirole) [periplasm]. beta-glucuronidase reaction product export SKF 104557  (N-Despropyl Ropinirole), periplasmatic, no gene assigned.
- SKF 104557 (N-Despropyl Ropinirole) [extracellular space] <=> SKF 104557 (N-Despropyl Ropinirole) [periplasm]. SKF 104557  (N-Despropyl Ropinirole) diffusion extracellular to periplasm, no gene assigned.
- SKF 96990 Glucuronide [extracellular space] <=> SKF 96990 Glucuronide [periplasm]. SKF 96990 Glucuronide diffusion extracellular to periplasm, no gene assigned.
- H+ [periplasm] + SKF 96990 Glucuronide [periplasm] => H+ [cytosol] + SKF 96990 Glucuronide [cytosol]. Glucuronate transport in via proton symport SKF 96990 Glucuronide, periplasmatic, no gene assigned.
- SKF 96990 [cytosol] => SKF 96990 [periplasm]. beta-glucuronidase reaction product export SKF 96990, periplasmatic, no gene assigned.
- SKF 96990 [extracellular space] <=> SKF 96990 [periplasm]. SKF 96990 diffusion extracellular to periplasm, no gene assigned.
- SKF 89124 Glucuronide [extracellular space] <=> SKF 89124 Glucuronide [periplasm]. SKF 89124 Glucuronide diffusion extracellular to periplasm, no gene assigned.
- H+ [periplasm] + SKF 89124 Glucuronide [periplasm] => H+ [cytosol] + SKF 89124 Glucuronide [cytosol]. Glucuronate transport in via proton symport SKF 89124 Glucuronide, periplasmatic, no gene assigned.
- Hydroxy Ropinirole [cytosol] => Hydroxy Ropinirole [periplasm]. beta-glucuronidase reaction product export Hydroxy Ropinirole, periplasmatic, no gene assigned.
- Hydroxy Ropinirole [extracellular space] <=> Hydroxy Ropinirole [periplasm]. Hydroxy Ropinirole diffusion extracellular to periplasm, no gene assigned.
- rosuvastatin-glucuronide [extracellular space] <=> rosuvastatin-glucuronide [periplasm]. rosuvastatin-glucuronide diffusion extracellular to periplasm, no gene assigned.
- H+ [periplasm] + rosuvastatin-glucuronide [periplasm] => H+ [cytosol] + rosuvastatin-glucuronide [cytosol]. Glucuronate transport in via proton symport rosuvastatin-glucuronide, periplasmatic, no gene assigned.
- rosuvastatin [cytosol] => rosuvastatin [periplasm]. beta-glucuronidase reaction product export rosuvastatin, periplasmatic, no gene assigned.
- rosuvastatin [extracellular space] <=> rosuvastatin [periplasm]. rosuvastatin diffusion extracellular to periplasm, no gene assigned.
- R-6-Hydroxywarfarin Glucuronate [extracellular space] <=> R-6-Hydroxywarfarin Glucuronate [periplasm]. R-6-Hydroxywarfarin Glucuronate diffusion extracellular to periplasm, no gene assigned.
- R-6-Hydroxywarfarin Glucuronate [periplasm] + H+ [periplasm] => R-6-Hydroxywarfarin Glucuronate [cytosol] + H+ [cytosol]. Glucuronate transport in via proton symport R-6-Hydroxywarfarin Glucuronate, periplasmatic, no gene assigned.
- R-6-Hydroxywarfarin [cytosol] => R-6-Hydroxywarfarin [periplasm]. beta-glucuronidase reaction product export R-6-Hydroxywarfarin, periplasmatic, no gene assigned.
- R-6-Hydroxywarfarin [extracellular space] <=> R-6-Hydroxywarfarin [periplasm]. R-6-Hydroxywarfarin diffusion extracellular to periplasm, no gene assigned.
- R-7-Hydroxy Warfarin Glucuronate [extracellular space] <=> R-7-Hydroxy Warfarin Glucuronate [periplasm]. R-7-Hydroxy Warfarin Glucuronate diffusion extracellular to periplasm, no gene assigned.
- R-7-Hydroxy Warfarin Glucuronate [periplasm] + H+ [periplasm] => R-7-Hydroxy Warfarin Glucuronate [cytosol] + H+ [cytosol]. Glucuronate transport in via proton symport R-7-Hydroxy Warfarin Glucuronate, periplasmatic, no gene assigned.
- R-7-Hydroxywarfarin [cytosol] => R-7-Hydroxywarfarin [periplasm]. beta-glucuronidase reaction product export R-7-Hydroxywarfarin, periplasmatic, no gene assigned.
- R-7-Hydroxywarfarin [extracellular space] <=> R-7-Hydroxywarfarin [periplasm]. R-7-Hydroxywarfarin diffusion extracellular to periplasm, no gene assigned.
- R-8-Hydroxywarfarin Glucuronate [extracellular space] <=> R-8-Hydroxywarfarin Glucuronate [periplasm]. R-8-Hydroxywarfarin Glucuronate diffusion extracellular to periplasm, no gene assigned.
- R-8-Hydroxywarfarin Glucuronate [periplasm] + H+ [periplasm] => R-8-Hydroxywarfarin Glucuronate [cytosol] + H+ [cytosol]. Glucuronate transport in via proton symport R-8-Hydroxywarfarin Glucuronate, periplasmatic, no gene assigned.
- R-8-Hydroxywarfarin [cytosol] => R-8-Hydroxywarfarin [periplasm]. beta-glucuronidase reaction product export R-8-Hydroxywarfarin, periplasmatic, no gene assigned.
- R-8-Hydroxywarfarin [extracellular space] <=> R-8-Hydroxywarfarin [periplasm]. R-8-Hydroxywarfarin diffusion extracellular to periplasm, no gene assigned.
- Salicin [extracellular space] <=> Salicin [periplasm]. Salicin diffusion extracellular to periplasm, no gene assigned.
- Phosphoenolpyruvate [cytosol] + Salicin [periplasm] => Pyruvate [cytosol] + Salicin 6-phosphate [cytosol]. salicin transport via PEP:Pyr PTS, periplasmatic, no gene assigned.
- D-glucitol [extracellular space] <=> D-glucitol [periplasm]. D-glucitol diffusion extracellular to periplasm, no gene assigned.
- Phosphoenolpyruvate [cytosol] + D-glucitol [periplasm] => Pyruvate [cytosol] + D-Sorbitol 6-phosphate [cytosol]. D sorbitol transport via PEPPyr PTS, periplasmatic, no gene assigned.
- Sb-611855 (Intermediate Of M3) [cytosol] => Sb-611855 (Intermediate Of M3) [periplasm]. beta-glucuronidase reaction product export Sb-611855 (Intermediate Of M3), periplasmatic, no gene assigned.
- Sb-611855 (Intermediate Of M3) [extracellular space] <=> Sb-611855 (Intermediate Of M3) [periplasm]. Sb-611855 (Intermediate Of M3) diffusion extracellular to periplasm, no gene assigned.

Subsystem: Transport, periplasmatic